Cardiolipin Biosynthesis CL(18:0/16:0/16:0/22:5(7Z,10Z,13Z,16Z,19Z)) (SMP0289424)

Organism: Mus musculus
Category: Metabolite Pathway / Metabolic

Description:
Cardiolipin (CL) is an important component of the inner mitochondrial membrane where it constitutes about 20% of the total lipid composition. It is essential for the optimal function of numerous enzymes that are involved in mitochondrial energy metabolism (Wikipedia). Cardiolipin biosynthesis occurs mainly in the mitochondria, but there also exists an alternative synthesis route for CDP-diacylglycerol that takes place in the endoplasmic reticulum. This second route may supplement this pathway. All membrane-localized enzymes are coloured dark green in the image. First, dihydroxyacetone phosphate (or glycerone phosphate) from glycolysis is used by the cytosolic enzyme glycerol-3-phosphate dehydrogenase [NAD(+)] to synthesize sn-glycerol 3-phosphate. Second, the mitochondrial outer membrane enzyme glycerol-3-phosphate acyltransferase esterifies an acyl-group to the sn-1 position of sn-glycerol 3-phosphate to form 1-acyl-sn-glycerol 3-phosphate (lysophosphatidic acid or LPA). Third, the enzyme 1-acyl-sn-glycerol-3-phosphate acyltransferase converts LPA into phosphatidic acid (PA or 1,2-diacyl-sn-glycerol 3-phosphate) by esterifying an acyl-group to the sn-2 position of the glycerol backbone. PA is then transferred to the inner mitochondrial membrane to continue cardiolipin synthesis. Fourth, magnesium-dependent phosphatidate cytidylyltransferase catalyzes the conversion of PA into CDP-diacylglycerol. Fifth, CDP-diacylglycerol--glycerol-3-phosphate 3-phosphatidyltransferase synthesizes phosphatidylglycerophosphate (PGP). Sixth, phosphatidylglycerophosphatase and protein-tyrosine phosphatase dephosphorylates PGP to form phosphatidylglycerol (PG). Last, cardiolipin synthase catalyzes the synthesis of cardiolipin by transferring a phosphatidyl group from a second CDP-diacylglycerol to PG. It requires a divalent metal cation cofactor.

References:
PMID 3027100, PMID 3755721, PMID 3015943, PMID 1721057, PMID 16682971, PMID 16141072